One subsystem of AGORA2 Cronobacter sakazakii 701, a genome-scale metabolic model of Cronobacter sakazakii 701, version 2.01: 9 reactions and 8 genes.

reaction | equation | compartment | EC | gene rule | PMID
N-Acetyl-D-galactosaminyl-(N-acetylneuraminyl)-D-galactosyl-D-glucosylceramide Hydrolase | N-Acetyl-D-galactosaminyl-1,4-beta-N-acetylneuraminyl-2,3-alpha-D- galactosyl-1,4-beta-D-glucosylceramide + H2O <-> N-acetylneuraminate + GA2 | cytosol | - | BN129_RS09490 or WP_007849602.1 or WP_004385939.1 or BN129_RS16765 | -
(N-Acetylneuraminyl)-D-galactosyl-D-glucosylceramide hydrolase | beta-D-Galactosyl-1,4-beta-D-glucosylceramide + N-acetylneuraminate <-> alpha-N-acetylneuraminosyl-(2->3)-beta-D-galactosyl-(1->4)-beta-D-glucosylceramide(1-) + H2O | cytosol | - | WP_007849602.1 or BN129_RS09490 or BN129_RS16765 or WP_004385939.1 | -
Phosphatidate Phosphatase | ceramide 1-phosphate(2-) + H2O -> N-acylsphingosine + phosphate | cytosol | 3.1.3.4 | otsB | -
Phosphatidate Phosphatase | H2O + sphingosine 1-phosphate(1-) -> phosphate + sphingosine(1+) | cytosol | 3.1.3.4 | otsB | -
Sphingomyelin Phosphodiesterase | H2O + sphingomyelin betaine -> choline phosphate(1-) + N-acylsphingosine + H+ | cytosol | 3.1.4.12 | BN129_RS17825 or WP_004387559.1 | -
S-Adenosyl-L-Methionine:Phosphodimethylethanolamine N-Methyltransferase | Phosphodimethylethanolamine + S-Adenosyl-L-methionine <-> S-Adenosyl-L-homocysteine + choline phosphate(1-) | cytosol | 2.1.1.103 | WP_004387256.1 | -
S-Adenosyl-L-Methionine:Methylethanolamine Phosphate N-Methyltransferase | N-methylethanolaminium phosphate(1-) + S-Adenosyl-L-methionine <-> Phosphodimethylethanolamine + S-Adenosyl-L-homocysteine + 2 H+ | cytosol | 2.1.1.103 | WP_004387256.1 | -
Sialidase, Cytosol (Neu2) | N-acetylneuraminosyl-D-galactosyl-N-acetyl-D-galactosaminyl-(N-acetylneuraminosyl)-D-galactosyl-D-glucosylceramide dianion + H2O -> N-acetylneuraminate + ganglioside GM1 | cytosol | - | WP_007849602.1 or BN129_RS09490 or BN129_RS16765 or WP_004385939.1 | -
3-Sn-Phosphatidate Phosphohydrolase Sphingolipid Metabolism | H2O + (2S,3R)-2-azaniumyl-3-hydroxyoctadecyl phosphate -> phosphate + sphinganine(1+) | cytosol | 3.1.3.4 | otsB | -

Subsystem: Sphingolipid metabolism